28132.5 (emmamglass/Bacterial_Pathogens_GENRE_Database): Histidine metabolism
Organism: Prevotella melaninogenica
7 reactions and 6 genes.
The model file names no subsystems; reactions are grouped by the subsystem or pathway that their identifiers have in BiGG, VMH, KEGG or MetaCyc, so a group may be only a fragment of its pathway.
Gene identifiers with a prefix, such as pmz:HMPREF0659_A6723, appear to be sequence matches in KEGG and can belong to other species.

1. 5-Formiminotetrahydrofolate:L-glutamate N-formiminotransferase, EC 2.1.2.5
   5-Formiminotetrahydrofolate + L-Glutamate <-> N-Formimino-L-glutamate + Tetrahydrofolate  (cytosol)
   Genes: pmz:HMPREF0659_A6723

2. Histidinol dehydrogenase, EC 1.1.1.23
   L-Histidinol + NAD <-> NADH + H+ + L-Histidinal  (cytosol)
   Genes: tpi:TREPR_3204

3. Histidinal dehydrogenase, EC 1.1.1.23
   L-Histidinal + H2O + NAD <-> L-Histidine + NADH + 2 H+  (cytosol)
   Genes: tpi:TREPR_3204

4. L-Histidine Ammonia-Lyase (Urocanate-Forming), EC 4.3.1.3
   L-Histidine -> Urocanate + NH3  (cytosol)
   Genes: pmz:HMPREF0659_A6721

5. 4,5-Dihydro-4-oxo-5-imidazolepropanoate hydro-lyase, EC 4.2.1.49
   4-Imidazolone-5-propanoate <-> Urocanate + H2O  (cytosol)
   Genes: pmz:HMPREF0659_A6722

6. 4-imidazolone-5-propanoate amidohydrolase, EC 3.5.2.7
   H2O + 4-Imidazolone-5-propanoate -> N-Formimino-L-glutamate  (cytosol)
   Genes: pmz:HMPREF0659_A6720

7. 5-Amino-2-oxopentanoate:2-oxoglutarate aminotransferase, EC 2.6.1.9
   imidazole acetol-phosphate + L-Glutamate <-> L-histidinol-phosphate + 2-Oxoglutarate  (cytosol)
   Genes: pmz:HMPREF0659_A6790

Genes: pmz:HMPREF0659_A6723, tpi:TREPR_3204, pmz:HMPREF0659_A6722, pmz:HMPREF0659_A6720, pmz:HMPREF0659_A6721, pmz:HMPREF0659_A6790